MetaCyc:NAD salvage pathway V (PNC V cycle) in an organism or community that the file does not name
Subsystem of Model Exported from COBRA Toolbox (emilpaulitz/PCM), a genome-scale metabolic model of an organism or community that the file does not name. It holds 4 reactions.

1. deamido-NAD+:L-glutamine amido-ligase (AMP-forming) (R00257), EC 6.3.5.1
   H2O, water + Adenosine 5-triphosphate + Glutamine + Deamino-NAD+ + 0.447799 prot_standard → Adenosine 5-monophosphate + Diphosphate, Pyrophosphate + Glutamate + H+, proton + NAD+  (chloroplast)
   Rhea 24384, 24385; KEGG R00257; MetaNetX MNXR190938
   Note: Evidence and GPR from Uniprot or BRENDA

2. nicotinamide amidohydrolase (R01268), EC 3.5.1.19
   H2O, water + H+, proton + Nicotinamide + 0.447799 prot_standard → Nicotinate + Ammonia  (chloroplast)
   Rhea 14545, 14546; KEGG R01268; MetaNetX MNXR101977
   Note: Evidence and GPR from Uniprot or BRENDA

3. 5-phospho-alpha-D-ribose 1-diphosphate:nicotinate ligase (ADP, diphosphate-forming) (R01724), EC 6.3.4.21
   H2O, water + Adenosine 5-triphosphate + Nicotinate + 5-Phosphoribosyl 1-pyrophosphate + 0.447799 prot_standard → Adenosine 5-diphosphate + Orthophosphate + Diphosphate, Pyrophosphate + H+, proton + Nicotinic acid ribonucleotide  (chloroplast)
   Rhea 36163, 36164; KEGG R01724; MetaNetX MNXR188489
   Note: Evidence and GPR from Uniprot or BRENDA

4. ATP:nicotinamide-nucleotide adenylyltransferase (R03005), EC 2.7.7.1, 2.7.7.18
   Adenosine 5-triphosphate + H+, proton + Nicotinic acid ribonucleotide + 0.447799 prot_standard → Diphosphate, Pyrophosphate + Deamino-NAD+  (chloroplast)
   Rhea 22860, 22861; KEGG R03005; MetaNetX MNXR188513
   Note: Evidence and GPR from Uniprot or BRENDA